One subsystem of AGORA2 Escherichia coli O111 H8 str CVM9634, a genome-scale metabolic model of Escherichia coli O111 H8 str CVM9634, version 2.01: 14 reactions and 14 genes.

- 5-amino-1-(5-phospho-D-ribosyl)imidazole + H2O => 4-Amino-5-hydroxymethyl-2-methylpyrimidine + glycolaldehyde + 0.5 O2 + phosphate in the cytosol. 4-amino-5-hydroxymethyl-2-methylpyrimidine synthetase, encoded by BC62_RS23860. MetaNetX MNXR80464.
- 4-Amino-5-hydroxymethyl-2-methylpyrimidine + ATP => 4-Amino-2-methyl-5-phosphomethylpyrimidine + ADP + H+ in the cytosol. hydroxymethylpyrimidine kinase (ATP) (EC 2.7.1.49), encoded by BC62_RS15665. MetaNetX MNXR2985.
- 4-Amino-2-methyl-5-phosphomethylpyrimidine + ATP => 2-Methyl-4-amino-5-hydroxymethylpyrimidine diphosphate + ADP in the cytosol. phosphomethylpyrimidine kinase (EC 2.7.4.7), encoded by 1165944.3.2980_18.peg. MetaNetX MNXR69768.
- 2-Methyl-4-amino-5-hydroxymethylpyrimidine diphosphate + 4-Methyl-5-(2-phosphoethyl)-thiazole + H+ => Diphosphate + Thiamin monophosphate in the cytosol. thiamine-phosphate diphosphorylase (EC 2.5.1.3), encoded by BC62_RS23865. MetaNetX MNXR55960.
- H2O + Thiamin monophosphate => phosphate + Thiamin in the cytosol. Thiamin Phosphatase (EC 3.1.3.1, 3.1.3.100, 3.1.3.2), no gene assigned. KEGG R02135; MetaNetX MNXR104823.
- ATP + Thiamin => ADP + H+ + Thiamin monophosphate in the cytosol. thiamine kinase (EC 2.7.1.89), encoded by BC62_RS07400.
- ATP + Thiamin monophosphate => ADP + Thiamine diphosphate in the cytosol. thiamine-phosphate kinase (EC 2.7.4.16), encoded by BC62_RS02810.
- 2-Methyl-4-amino-5-hydroxymethylpyrimidine diphosphate + 4-Methyl-5-[2-(phosphonooxy)ethyl]-1,3-thiazole-2-carboxylate + 2 H+ <=> CO2 + Diphosphate + Thiamin monophosphate in the cytosol. Thiamine-phosphate diphosphorylase, encoded by 1165944.3.4458_5.peg.
- 5-amino-1-(5-phospho-D-ribosyl)imidazole + H2O + NAD+ => 4-Amino-2-methyl-5-phosphomethylpyrimidine + 2 Formate + 3 H+ + NADH in the cytosol. 4-amino-2-methyl-5-phosphomethylpyrimidine synthetase, no gene assigned. MetaNetX MNXR68362.
- 5-amino-1-(5-phospho-D-ribosyl)imidazole + S-Adenosyl-L-methionine => 4-Amino-2-methyl-5-phosphomethylpyrimidine + carbon monoxide + 5-Deoxyadenosine + Formate + 2 H+ + L-methionine in the cytosol. 4-amino-2-methyl-5-phosphomethylpyrimidine synthetase, encoded by 1165944.3.4457_16.peg.
- 4-Methyl-5-(2-hydroxyethyl)-thiazole + ATP => 4-Methyl-5-(2-phosphoethyl)-thiazole + ADP + H+ in the cytosol. hydroxyethylthiazole kinase (EC 2.7.1.50), encoded by BC62_RS15670. MetaNetX MNXR2946.
- Adenylyl-[ThiS protein] + S-sulfanylcysteine-[IscS protein] + NADPH <=> AMP + HS-[IscS protein] + NADP+ + Thiocarboxy-[ThiS protein] in the cytosol. tRNA uracil 4-sulfurtransferase, encoded by 1165944.3.554_21.peg.
- 1-deoxy-D-xylulose 5-phosphate + Iminoglycine + Thiocarboxy-[ThiS protein] <=> 2-[(2R,5Z)-2-Carboxy-4-methylthiazol-5(2H)-ylidene]ethyl phosphate + 2 H2O + H+ + [ThiS protein] in the cytosol. Thiazole synthase, encoded by 1165944.3.4461.peg.
- ATP + L-cysteine + 1-deoxy-D-xylulose 5-phosphate + L-tyrosine => 4-Hydroxy-benzyl alcohol + 4-Methyl-5-(2-phosphoethyl)-thiazole + L-alanine + AMP + CO2 + H2O + H+ + Diphosphate in the cytosol. thiazole phosphate synthesis, encoded by BC62_RS23870 and unknown genes and BC62_RS23880 and unknown gene and BC62_RS23875. MetaNetX MNXR69971.

Genes: BC62_RS23860, 1165944.3.4457_16.peg, 1165944.3.4461.peg, BC62_RS15670, BC62_RS15665, 1165944.3.2980_18.peg, 1165944.3.554_21.peg, BC62_RS23870, BC62_RS23880, BC62_RS23875, BC62_RS07400, BC62_RS02810, BC62_RS23865, 1165944.3.4458_5.peg

Subsystem: Thiamine metabolism